Transport, Inner Membrane in an organism or community that the file does not name (part 2 of 3)
Subsystem of iDT1278_n (alexander-alleman/Azotobactervinelandii_metabolicmodel), a genome-scale metabolic model of an organism or community that the file does not name. It holds 347 reactions and 289 genes.
The model file names no subsystems; reactions are grouped by the subsystem or pathway that their identifiers have in BiGG, VMH, KEGG or MetaCyc, so a group may be only a fragment of its pathway.

reaction | equation | compartment | EC | gene rule | PMID
RIBabcpp: D-ribose transport via ABC system (periplasm) | ATP [cytosol] + D-Ribose [periplasm] + H2O [cytosol] → H+ [cytosol] + D-Ribose [cytosol] + ADP [cytosol] + Phosphate [cytosol] | several | 3.6.3.17 | (Avin_04030 or Avin_37920 or Avin_49230 or Avin_50320) and (Avin_22090 or Avin_50300) and (Avin_22100 or Avin_50310) | -
MMETt2pp: S-methylmethionine permease (periplasm) | H+ [periplasm] + S-Methyl-L-methionine [periplasm] → H+ [cytosol] + S-Methyl-L-methionine [cytosol] | several | - | - | -
GLNabcpp: L-glutamine transport via ABC system (periplasm) | ATP [cytosol] + L-Glutamine [periplasm] + H2O [cytosol] → H+ [cytosol] + ADP [cytosol] + Phosphate [cytosol] + L-Glutamine [cytosol] | several | 3.6.3.21 | (Avin_21450 or Avin_21460) and Avin_21470 and Avin_44520 | -
GLUabcpp: L-glutamate transport via ABC system (periplasm) | ATP [cytosol] + H2O [cytosol] + L-Glutamate [periplasm] → H+ [cytosol] + ADP [cytosol] + Phosphate [cytosol] + L-Glutamate [cytosol] | several | 3.6.3.21 | (Avin_07300 and Avin_07320 and Avin_07310 and Avin_07290) or Avin_21470 | -
GLUABUTt7pp: 4-aminobutyrate/glutamate antiport (periplasm) | 4-Aminobutanoate [cytosol] + L-Glutamate [periplasm] ⇌ 4-Aminobutanoate [periplasm] + L-Glutamate [cytosol] | several | - | Avin_46670 | -
ABUTt2pp: 4-aminobutyrate transport in via proton symport (periplasm) | H+ [periplasm] + 4-Aminobutanoate [periplasm] → H+ [cytosol] + 4-Aminobutanoate [cytosol] | several | - | - | -
GLUt2rpp: L-glutamate transport via proton symport, reversible (periplasm) | H+ [periplasm] + L-Glutamate [periplasm] ⇌ H+ [cytosol] + L-Glutamate [cytosol] | several | - | Avin_31210 | -
GLUt4pp: Na+/glutamate symport (periplasm) | Sodium [periplasm] + L-Glutamate [periplasm] → L-Glutamate [cytosol] + Sodium [cytosol] | several | - | - | -
GLYALDtpp: Glyceraldehyde facilitated diffusion (periplasm) | D-Glyceraldehyde [periplasm] ⇌ D-Glyceraldehyde [cytosol] | several | - | Avin_45700 | -
14GLUCANabcpp: 1,4-alpha-D-glucan transport via ABC system (periplasm) | 1,4-alpha-D-glucan [periplasm] + ATP [cytosol] + H2O [cytosol] → H+ [cytosol] + ADP [cytosol] + Phosphate [cytosol] + 1,4-alpha-D-glucan [cytosol] | several | - | (Avin_08090 or Avin_22550 or Avin_31130 or Avin_44540 or Avin_27370) and (Avin_21350 or Avin_29280 or Avin_27400) | -
FRUURt2rpp: D-fructuronate transport via proton symport, reversible (periplasm) | H+ [periplasm] + D-Fructuronate [periplasm] ⇌ H+ [cytosol] + D-Fructuronate [cytosol] | several | - | - | -
GLYCAt2rpp: D-glycerate transport via proton symport, reversible (periplasm) | H+ [periplasm] + (R)-Glycerate [periplasm] ⇌ H+ [cytosol] + (R)-Glycerate [cytosol] | several | - | Avin_05240 | -
GLYBabcpp: Glycine betaine transport via ABC system (periplasm) | ATP [cytosol] + H2O [cytosol] + Glycine betaine [periplasm] → H+ [cytosol] + Glycine betaine [cytosol] + ADP [cytosol] + Phosphate [cytosol] | several | - | Avin_50610 | -
GLYC3Pt6pp: Glycerol-3-phosphate : phosphate antiporter (periplasm) | Phosphate [cytosol] + Glycerol 3-phosphate [periplasm] → Glycerol 3-phosphate [cytosol] + Phosphate [periplasm] | several | - | - | -
GLYCLTt4pp: Glycolate transport via sodium symport (periplasm) | Sodium [periplasm] + Glycolate [periplasm] → Glycolate [cytosol] + Sodium [cytosol] | several | - | Avin_25230 or Avin_35030 | -
GLYCLTt2rpp: Glycolate transport via proton symport, reversible (periplasm) | H+ [periplasm] + Glycolate [periplasm] ⇌ H+ [cytosol] + Glycolate [cytosol] | several | - | Avin_43070 or Avin_43260 | -
GLYCtpp: Glycerol transport via channel (periplasm) | Glycerol [cytosol] ⇌ Glycerol [periplasm] | several | - | Avin_45700 | -
H2Otpp: H2O transport via diffusion (periplasm) | H2O [periplasm] ⇌ H2O [cytosol] | several | - | Avin_07120 | -
HCINNMt2rpp: 3-hydroxycinnamic acid transport via proton symport, reversible (periplasm) | H+ [periplasm] + 3-hydroxycinnamic acid [periplasm] ⇌ H+ [cytosol] + 3-hydroxycinnamic acid [cytosol] | several | - | Avin_14190 or Avin_15140 or Avin_17300 or Avin_42110 | -
HISabcpp: L-histidine transport via ABC system (periplasm) | L-Histidine [periplasm] + ATP [cytosol] + H2O [cytosol] → H+ [cytosol] + ADP [cytosol] + Phosphate [cytosol] + L-Histidine [cytosol] | several | 3.6.3.21 | Avin_21470 | -
HISt2rpp: L-histidine reversible transport via proton symport (periplasm) | H+ [periplasm] + L-Histidine [periplasm] ⇌ H+ [cytosol] + L-Histidine [cytosol] | several | - | - | -
GALTptspp: Galactitol transport via PEP:Pyr PTS (periplasm) | Phosphoenolpyruvate [cytosol] + Galactitol [periplasm] → Galactitol 1-phosphate [cytosol] + Pyruvate [cytosol] | several | - | Avin_12210 and Avin_12190 | -
GALURt2rpp: D-galacturonate transport via proton symport, reversible (periplasm) | H+ [periplasm] + D-Galacturonate [periplasm] ⇌ H+ [cytosol] + D-Galacturonate [cytosol] | several | - | - | -
GLCNt2rpp: D-gluconate transport via proton symport, reversible (periplasm) | H+ [periplasm] + D-Gluconate [periplasm] ⇌ H+ [cytosol] + D-Gluconate [cytosol] | several | - | Avin_22470 | -
GLCptspp: D-glucose transport via PEP:Pyr PTS (periplasm) | Phosphoenolpyruvate [cytosol] + D-Glucose [periplasm] → D-Glucose 6-phosphate [cytosol] + Pyruvate [cytosol] | several | - | Avin_12210 and Avin_12190 | -
GLCRt2rpp: D-glucarate transport via proton symport, reversible (periplasm) | H+ [periplasm] + D-Glucarate [periplasm] ⇌ H+ [cytosol] + D-Glucarate [cytosol] | several | - | Avin_05240 | -
GLCt2pp: D-glucose transport in via proton symport (periplasm) | H+ [periplasm] + D-Glucose [periplasm] → H+ [cytosol] + D-Glucose [cytosol] | several | - | Avin_04150 | -
GLCURt2rpp: D-glucuronate transport via proton symport, reversible (periplasm) | H+ [periplasm] + D-Glucuronate [periplasm] ⇌ H+ [cytosol] + D-Glucuronate [cytosol] | several | - | - | -
ACMUMptspp: N-acetylmuramate transport via PEP:Pyr PTS (periplasm) | Phosphoenolpyruvate [cytosol] + N-Acetylmuramate [periplasm] → N-acetylmuramate 6-phosphate [cytosol] + Pyruvate [cytosol] | several | - | Avin_12210 and Avin_12190 | -
UREAtpp: Urea transport via facilitate diffusion (periplasm) | Urea [periplasm] ⇌ Urea [cytosol] | several | - | Avin_45700 | -
XANt2pp: Xanthine transport in via proton symport (periplasm) | H+ [periplasm] + Xanthine [periplasm] → H+ [cytosol] + Xanthine [cytosol] | several | - | Avin_29700 | -
GLYC3Pabcpp: Sn-Glycerol 3-phosphate transport via ABC system (periplasm) | ATP [cytosol] + H2O [cytosol] + Glycerol 3-phosphate [periplasm] → H+ [cytosol] + Glycerol 3-phosphate [cytosol] + ADP [cytosol] + Phosphate [cytosol] | several | 3.6.3.20 | (Avin_08090 or Avin_22550 or Avin_31130 or Avin_44540 or Avin_27370) and (Avin_21350 or Avin_29280 or Avin_27400) | -
PPPNt2rpp: 3-phenylpropionate transport via proton symport, reversible (periplasm) | Phenylpropanoate [periplasm] + H+ [periplasm] ⇌ H+ [cytosol] + Phenylpropanoate [cytosol] | several | - | Avin_23770 | -
ARBTNabcpp: Aerobactin transport via ABC system (periplasm) | ATP [cytosol] + Aerobactin [periplasm] + H2O [cytosol] → H+ [cytosol] + ADP [cytosol] + Phosphate [cytosol] + Aerobactin [cytosol] | several | - | Avin_50330 and Avin_50350 and Avin_50340 | -
ASO3t8pp: Arsenite efflux via ATP hydrolysis (periplasm) | Arsenite [cytosol] + ATP [cytosol] + H2O [cytosol] → H+ [cytosol] + ADP [cytosol] + Phosphate [cytosol] + Arsenite [periplasm] | several | 3.6.3.16 | Avin_04470 | -
FORt2pp: Formate transport via proton symport (uptake only, periplasm) | H+ [periplasm] + Formate [periplasm] → H+ [cytosol] + Formate [cytosol] | several | - | Avin_51090 | -
GALabcpp: D-galactose transport via ABC system (periplasm) | D-Galactose [periplasm] + ATP [cytosol] + H2O [cytosol] → H+ [cytosol] + ADP [cytosol] + Phosphate [cytosol] + D-Galactose [cytosol] | several | 3.6.3.17 | Avin_04030 or Avin_37920 or Avin_49230 or Avin_50320 or Avin_51630 or (Avin_22090 and Avin_22100 and Avin_50300 and Avin_50310) | -
GUAt2pp: Guanine transport in via proton symport (periplasm) | H+ [periplasm] + Guanine [periplasm] → H+ [cytosol] + Guanine [cytosol] | several | - | Avin_07810 or Avin_29700 | -
HPPPNt2rpp: 3-(3-hydroxyphenyl)propionate transport via proton symport, reversible (periplasm) | H+ [periplasm] + 3-(3-hydroxy-phenyl)propionate [periplasm] ⇌ H+ [cytosol] + 3-(3-hydroxy-phenyl)propionate [cytosol] | several | - | Avin_14190 or Avin_15140 or Avin_17300 or Avin_42110 | -
H2St1pp: H2s transport (periplasm) | Hydrogen sulfide [cytosol] → Hydrogen sulfide [periplasm] | several | - | - | -
MANptspp: D-mannose transport via PEP:Pyr PTS (periplasm) | Phosphoenolpyruvate [cytosol] + D-Mannose [periplasm] → D-Mannose 6-phosphate [cytosol] + Pyruvate [cytosol] | several | - | Avin_12750 and Avin_12190 and Avin_12210 and Avin_12770 | -
CELBpts: Cellobiose transport via PEPPyr PTS | Phosphoenolpyruvate [cytosol] + Cellobiose [extracellular space] → 6-Phospho-beta-D-glucosyl-(1,4)-D-glucose [cytosol] + Pyruvate [cytosol] | several | - | Avin_20670 or Avin_05280 | -
MALTptspp: Maltose transport via PEP:Pyr PTS (periplasm) | Phosphoenolpyruvate [cytosol] + Maltose [periplasm] → Maltose 6'-phosphate [cytosol] + Pyruvate [cytosol] | several | - | Avin_12190 or Avin_12210 | -
FRUpts2pp: Fructose transport via PEP:Pyr PTS (f6p generating) (periplasm) | Phosphoenolpyruvate [cytosol] + D-Fructose [periplasm] → D-Fructose 6-phosphate [cytosol] + Pyruvate [cytosol] | several | - | Avin_12750 and Avin_12190 and Avin_12210 and Avin_12770 | -
G6Pt6_2pp: Glucose-6-phosphate transport via phosphate antiport (periplasm) | D-Glucose 6-phosphate [periplasm] + 2 Phosphate [cytosol] → D-Glucose 6-phosphate [cytosol] + 2 Phosphate [periplasm] | several | - | Avin_51290 | -
CYSDabcpp: D-cysteine uptake via ABC system (periplasm) | ATP [cytosol] + H2O [cytosol] + D-Cysteine [periplasm] → H+ [cytosol] + ADP [cytosol] + Phosphate [cytosol] + D-Cysteine [cytosol] | several | - | - | -
GLCabcpp: D-glucose transport via ABC system (periplasm) | ATP [cytosol] + H2O [cytosol] + D-Glucose [periplasm] → H+ [cytosol] + ADP [cytosol] + Phosphate [cytosol] + D-Glucose [cytosol] | several | 3.6.3.17 | Avin_04030 or Avin_37920 or Avin_49230 or Avin_50320 or Avin_51630 or (Avin_22090 and Avin_22100 and Avin_50300 and Avin_50310) | -
HOMt2pp: L-homoserineserine efflux via proton symport | H+ [periplasm] + L-Homoserine [cytosol] → H+ [cytosol] + L-Homoserine [periplasm] | several | - | Avin_10850 or Avin_29710 or Avin_38630 or Avin_39760 or Avin_46360 or Avin_48150 | -
ACSERtpp: O-Acetyl-L-serine export via facilitated transport | O-Acetyl-L-serine [cytosol] → O-Acetyl-L-serine [periplasm] | several | - | Avin_10660 or Avin_34530 or Avin_42750 | -
2AGPE120tipp: 2-Acyl-sn-glycero-3-phosphoethanolamine (n-C12:0) transporter via facilitated diffusion (periplasm) | 2-Acyl-sn-glycero-3-phosphoethanolamine (n-C12:0) [periplasm] → 2-Acyl-sn-glycero-3-phosphoethanolamine (n-C12:0) [cytosol] | several | - | Avin_01330 | -
G3PGabcpp: Sn-glycerol-3-phosphoglycerol transport via ABC system (periplasm) | ATP [cytosol] + H2O [cytosol] + Glycerophosphoglycerol [periplasm] → H+ [cytosol] + Glycerophosphoglycerol [cytosol] + ADP [cytosol] + Phosphate [cytosol] | several | - | (Avin_08090 or Avin_22550 or Avin_31130 or Avin_44540 or Avin_27370) and (Avin_21350 or Avin_29280 or Avin_27400) | -
G3PIabcpp: Sn-glycerol-3-phosphoethanolamine transport via ABC system (periplasm) | ATP [cytosol] + H2O [cytosol] + Sn-Glycero-3-phospho-1-inositol [periplasm] → H+ [cytosol] + ADP [cytosol] + Phosphate [cytosol] + Sn-Glycero-3-phospho-1-inositol [cytosol] | several | - | (Avin_08090 or Avin_22550 or Avin_31130 or Avin_44540 or Avin_27370) and (Avin_21350 or Avin_29280 or Avin_27400) | -
G3PSabcpp: Sn-glycerol-3-phosphoserine transport via ABC system (periplasm) | ATP [cytosol] + H2O [cytosol] + Glycerophosphoserine [periplasm] → H+ [cytosol] + Glycerophosphoserine [cytosol] + ADP [cytosol] + Phosphate [cytosol] | several | - | (Avin_08090 or Avin_22550 or Avin_31130 or Avin_44540 or Avin_27370) and (Avin_21350 or Avin_29280 or Avin_27400) | -
2AGPA120tipp: 2-Acyl-sn-glycero-3-phosphatidate (n-C12:0) transporter via facilitated diffusion (periplasm) | 2-dodecanoyl-sn-glycerol 3-phosphate [periplasm] → 2-dodecanoyl-sn-glycerol 3-phosphate [cytosol] | several | - | Avin_01330 | -
2AGPG180tipp: 2-Acyl-sn-glycero-3-phosphoglycerol (n-C18:0) transporter via facilitated diffusion (periplasm) | 2-Acyl-sn-glycero-3-phosphoglycerol (n-C18:0) [periplasm] → 2-Acyl-sn-glycero-3-phosphoglycerol (n-C18:0) [cytosol] | several | - | Avin_01330 | -
URAt2pp: Uracil transport in via proton symport (periplasm) | H+ [periplasm] + Uracil [periplasm] → H+ [cytosol] + Uracil [cytosol] | several | - | Avin_23770 | -
ALAALAabcpp: D-alanyl-D-alanine (DalaDala) transport via ABC system (periplasm) | D-Alanyl-D-alanine [periplasm] + ATP [cytosol] + H2O [cytosol] → H+ [cytosol] + ADP [cytosol] + Phosphate [cytosol] + D-Alanyl-D-alanine [cytosol] | several | - | Avin_12520 and (Avin_12510 or Avin_12500 or Avin_24420) and (Avin_12490 or Avin_12480) | -
HEXt2rpp: Hexanoate transport via proton symport, reversible (periplasm) | H+ [periplasm] + Hexanoate (n-C6:0) [periplasm] ⇌ H+ [cytosol] + Hexanoate (n-C6:0) [cytosol] | several | - | Avin_33780 | -
G3PEabcpp: Sn-glycerol-3-phosphoethanolamine transport via ABC system (periplasm) | Sn-Glycero-3-phosphoethanolamine [periplasm] + ATP [cytosol] + H2O [cytosol] → H+ [cytosol] + ADP [cytosol] + Phosphate [cytosol] + Sn-Glycero-3-phosphoethanolamine [cytosol] | several | - | (Avin_08090 or Avin_22550 or Avin_31130 or Avin_44540 or Avin_27370) and (Avin_21350 or Avin_29280 or Avin_27400) | -
G3PCabcpp: Sn-glycerol-3-phosphocholine transport via ABC system (periplasm) | ATP [cytosol] + Sn-Glycero-3-phosphocholine [periplasm] + H2O [cytosol] → H+ [cytosol] + Sn-Glycero-3-phosphocholine [cytosol] + ADP [cytosol] + Phosphate [cytosol] | several | - | (Avin_08090 or Avin_22550 or Avin_31130 or Avin_44540 or Avin_27370) and (Avin_21350 or Avin_29280 or Avin_27400) | -
PROGLYabcpp: L-Prolinylglycine (Pro-Gly) transport via ABC system (periplasm) | ATP [cytosol] + L-Prolinylglycine [periplasm] + H2O [cytosol] → H+ [cytosol] + L-Prolinylglycine [cytosol] + ADP [cytosol] + Phosphate [cytosol] | several | - | Avin_12520 or (Avin_48060 and Avin_12500 and Avin_12480) or Avin_18700 or Avin_24410 or (Avin_29680 and Avin_12480) or Avin_12490 or (Avin_29680 and Avin_12510) | -
GTHRDabcpp: Reduced glutathione via ABC system (periplasm) | ATP [cytosol] + H2O [cytosol] + Reduced glutathione [periplasm] → H+ [cytosol] + Reduced glutathione [cytosol] + ADP [cytosol] + Phosphate [cytosol] | several | - | Avin_12510 or Avin_18680 or Avin_24430 or Avin_29660 or (Avin_48060 and Avin_12480) or Avin_12490 or Avin_18700 or Avin_24410 or Avin_29680 or Avin_31520 or Avin_18690 or Avin_24420 or Avin_11970 or Avin_19150 or Avin_29930 or Avin_34840 | -
2AGPG140tipp: 2-Acyl-sn-glycero-3-phosphoglycerol (n-C14:0) transporter via facilitated diffusion (periplasm) | 2-Acyl-sn-glycero-3-phosphoglycerol (n-C14:0) [periplasm] → 2-Acyl-sn-glycero-3-phosphoglycerol (n-C14:0) [cytosol] | several | - | Avin_01330 | -
2AGPG160tipp: 2-Acyl-sn-glycero-3-phosphoglycerol (n-C16:0) transporter via facilitated diffusion (periplasm) | 2-Acyl-sn-glycero-3-phosphoglycerol (n-C16:0) [periplasm] → 2-Acyl-sn-glycero-3-phosphoglycerol (n-C16:0) [cytosol] | several | - | Avin_01330 | -
2AGPG141tipp: 2-Acyl-sn-glycero-3-phosphoglycerol (n-C14:1) transporter via facilitated diffusion (periplasm) | 2-Acyl-sn-glycero-3-phosphoglycerol (n-C14:1) [periplasm] → 2-Acyl-sn-glycero-3-phosphoglycerol (n-C14:1) [cytosol] | several | - | Avin_01330 | -
2AGPG161tipp: 2-Acyl-sn-glycero-3-phosphoglycerol (n-C16:1) transporter via facilitated diffusion (periplasm) | 2-Acyl-sn-glycero-3-phosphoglycerol (n-C16:1) [periplasm] → 2-Acyl-sn-glycero-3-phosphoglycerol (n-C16:1) [cytosol] | several | - | Avin_01330 | -
2AGPG181tipp: 2-Acyl-sn-glycero-3-phosphoglycerol (n-C18:1) transporter via facilitated diffusion (periplasm) | 2-Acyl-sn-glycero-3-phosphoglycerol (n-C18:1) [periplasm] → 2-Acyl-sn-glycero-3-phosphoglycerol (n-C18:1) [cytosol] | several | - | Avin_01330 | -
PG161abcpp: Phosphatidylglycerol transport via ABC system (n-C16:1, periplasm) | Phosphatidylglycerol (dihexadec-9-enoyl, n-C16:1) [cytosol] + ATP [cytosol] + H2O [cytosol] → H+ [cytosol] + ADP [cytosol] + Phosphate [cytosol] + Phosphatidylglycerol (dihexadec-9-enoyl, n-C16:1) [periplasm] | several | - | Avin_44710 | -
PGP120abcpp: Phosphatidylglycerophosphate transport via ABC system (n-C12:0, periplasm) | ATP [cytosol] + H2O [cytosol] + Phosphatidylglycerophosphate (didodecanoyl, n-C12:0) [cytosol] → H+ [cytosol] + ADP [cytosol] + Phosphate [cytosol] + Phosphatidylglycerophosphate (didodecanoyl, n-C12:0) [periplasm] | several | - | Avin_44710 | -
PGP161abcpp: Phosphatidylglycerophosphate transport via ABC system (n-C16:1, periplasm) | ATP [cytosol] + Phosphatidylglycerophosphate (dihexadec-9-enoyl, n-C16:1) [cytosol] + H2O [cytosol] → H+ [cytosol] + ADP [cytosol] + Phosphate [cytosol] + Phosphatidylglycerophosphate (dihexadec-9-enoyl, n-C16:1) [periplasm] | several | - | Avin_44710 | -
PGP181abcpp: Phosphatidylglycerophosphate transport via ABC system (n-C18:1, periplasm) | ATP [cytosol] + H2O [cytosol] + Phosphatidylglycerophosphate (dioctadec-11-enoyl, n-C18:1) [cytosol] → H+ [cytosol] + ADP [cytosol] + Phosphate [cytosol] + Phosphatidylglycerophosphate (dioctadec-11-enoyl, n-C18:1) [periplasm] | several | - | Avin_44710 | -
PA120abcpp: Phosphatidate transport via ABC system (n-C12:0, periplasm) | ATP [cytosol] + H2O [cytosol] + 1,2-didodecanoyl-sn-glycerol 3-phosphate [cytosol] → H+ [cytosol] + ADP [cytosol] + Phosphate [cytosol] + 1,2-didodecanoyl-sn-glycerol 3-phosphate [periplasm] | several | - | Avin_44710 | -
PA160abcpp: Phosphatidate transport via ABC system (n-C16:0, periplasm) | 1,2-dihexadecanoyl-sn-glycerol 3-phosphate [cytosol] + ATP [cytosol] + H2O [cytosol] → H+ [cytosol] + ADP [cytosol] + Phosphate [cytosol] + 1,2-dihexadecanoyl-sn-glycerol 3-phosphate [periplasm] | several | - | Avin_44710 | -
PA181abcpp: Phosphatidate transport via ABC system (n-C18:1, periplasm) | 1,2-dioctadec-11-enoyl-sn-glycerol 3-phosphate [cytosol] + ATP [cytosol] + H2O [cytosol] → H+ [cytosol] + ADP [cytosol] + Phosphate [cytosol] + 1,2-dioctadec-11-enoyl-sn-glycerol 3-phosphate [periplasm] | several | - | Avin_44710 | -
12DGR141tipp: 1,2 diacylglycerol transport via flipping (periplasm to cytoplasm, n-C14:1) | 1,2-Diacyl-sn-glycerol (ditetradec-7-enoyl, n-C14:1) [periplasm] → 1,2-Diacyl-sn-glycerol (ditetradec-7-enoyl, n-C14:1) [cytosol] | several | - | - | -
PG160abcpp: Phosphatidylglycerol transport via ABC system (n-C16:0, periplasm) | ATP [cytosol] + Phosphatidylglycerol (dihexadecanoyl, n-C16:0) [cytosol] + H2O [cytosol] → H+ [cytosol] + ADP [cytosol] + Phosphate [cytosol] + Phosphatidylglycerol (dihexadecanoyl, n-C16:0) [periplasm] | several | - | Avin_44710 | -
PGP140abcpp: Phosphatidylglycerophosphate transport via ABC system (n-C14:0, periplasm) | ATP [cytosol] + Phosphatidylglycerophosphate (ditetradecanoyl, n-C14:0) [cytosol] + H2O [cytosol] → H+ [cytosol] + ADP [cytosol] + Phosphate [cytosol] + Phosphatidylglycerophosphate (ditetradecanoyl, n-C14:0) [periplasm] | several | - | Avin_44710 | -
GAMptspp: D-glucosamine transport via PEP:Pyr PTS (periplasm) | Phosphoenolpyruvate [cytosol] + D-Glucosamine [periplasm] → D-Glucosamine 6-phosphate [cytosol] + Pyruvate [cytosol] | several | - | Avin_12750 and Avin_12190 and Avin_12210 and Avin_12770 | -
D_LACt2pp: D-lactate transport via proton symport (periplasm) | H+ [periplasm] + D-Lactate [periplasm] ⇌ H+ [cytosol] + D-Lactate [cytosol] | several | - | Avin_43070 or Avin_43260 | -
12PPDStpp: (S)-Propane-1,2-diol facilitated transport (periplasm) | (S)-Propane-1,2-diol [periplasm] ⇌ (S)-Propane-1,2-diol [cytosol] | several | - | - | -
H2tpp: Hydrogen transport diffusion (periplasm) | Hydrogen [periplasm] ⇌ Hydrogen [cytosol] | several | - | - | -
PHEt2rpp: L-phenylalanine reversible transport via proton symport (periplasm) | H+ [periplasm] + L-Phenylalanine [periplasm] ⇌ H+ [cytosol] + L-Phenylalanine [cytosol] | several | - | Avin_24430 or Avin_29670 | -
K2L4Aabcpp: KDO(2)-lipid IV A transport via ABC system (periplasm) | ATP [cytosol] + H2O [cytosol] + KDO(2)-lipid IV(A) [cytosol] → H+ [cytosol] + ADP [cytosol] + Phosphate [cytosol] + KDO(2)-lipid IV(A) [periplasm] | several | - | Avin_44710 | -
12PPDRtpp: (R)-Propane-1,2-diol facilitated transport (periplasm) | (R)-Propane-1,2-diol [periplasm] ⇌ (R)-Propane-1,2-diol [cytosol] | several | - | - | -
GAM6Pt6_2pp: D-Glucosamine 6-phosphate transport via phosphate antiport (periplasm) | 2 Phosphate [cytosol] + D-Glucosamine 6-phosphate [periplasm] → D-Glucosamine 6-phosphate [cytosol] + 2 Phosphate [periplasm] | several | - | Avin_51290 | -
F6Pt6_2pp: Fructose-6-phosphate transport via phosphate antiport (periplasm) | 2 Phosphate [cytosol] + D-Fructose 6-phosphate [periplasm] → D-Fructose 6-phosphate [cytosol] + 2 Phosphate [periplasm] | several | - | Avin_51290 | -
PPALtpp: Propanal transport via channel (periplasm) | Propanal [cytosol] ⇌ Propanal [periplasm] | several | - | Avin_38710 or Avin_47430 or Avin_07940 | -
12DGR140tipp: 1,2 diacylglycerol transport via flipping (periplasm to cytoplasm, n-C14:0) | 1,2-Diacyl-sn-glycerol (ditetradecanoyl, n-C14:0) [periplasm] → 1,2-Diacyl-sn-glycerol (ditetradecanoyl, n-C14:0) [cytosol] | several | - | - | -
12DGR160tipp: 1,2 diacylglycerol transport via flipping (periplasm to cytoplasm, n-C16:0) | 1,2-Diacyl-sn-glycerol (dihexadecanoyl, n-C16:0) [periplasm] → 1,2-Diacyl-sn-glycerol (dihexadecanoyl, n-C16:0) [cytosol] | several | - | - | -
12DGR180tipp: 1,2 diacylglycerol transport via flipping (periplasm to cytoplasm, n-C18:0) | 1,2-Diacyl-sn-glycerol (dioctadecanoyl, n-C18:0) [periplasm] → 1,2-Diacyl-sn-glycerol (dioctadecanoyl, n-C18:0) [cytosol] | several | - | - | -
PE141abcpp: Phosphatidylethanolamine transport via ABC system (n-C14:1, periplasm) | ATP [cytosol] + Phosphatidylethanolamine (ditetradec-7-enoyl, n-C14:1) [cytosol] + H2O [cytosol] → H+ [cytosol] + ADP [cytosol] + Phosphate [cytosol] + Phosphatidylethanolamine (ditetradec-7-enoyl, n-C14:1) [periplasm] | several | - | Avin_44710 | -
PE160abcpp: Phosphatidylethanolamine transport via ABC system (n-C16:0, periplasm) | ATP [cytosol] + Phosphatidylethanolamine (dihexadecanoyl, n-C16:0) [cytosol] + H2O [cytosol] → H+ [cytosol] + ADP [cytosol] + Phosphate [cytosol] + Phosphatidylethanolamine (dihexadecanoyl, n-C16:0) [periplasm] | several | - | Avin_44710 | -
PE161abcpp: Phosphatidylethanolamine transport via ABC system (n-C16:1, periplasm) | ATP [cytosol] + H2O [cytosol] + Phosphatidylethanolamine (dihexadec-9enoyl, n-C16:1) [cytosol] → H+ [cytosol] + ADP [cytosol] + Phosphate [cytosol] + Phosphatidylethanolamine (dihexadec-9enoyl, n-C16:1) [periplasm] | several | - | Avin_44710 | -
PG140abcpp: Phosphatidylglycerol transport via ABC system (n-C14:0, periplasm) | ATP [cytosol] + H2O [cytosol] + Phosphatidylglycerol (ditetradecanoyl, n-C14:0) [cytosol] → H+ [cytosol] + ADP [cytosol] + Phosphate [cytosol] + Phosphatidylglycerol (ditetradecanoyl, n-C14:0) [periplasm] | several | - | Avin_44710 | -
PG141abcpp: Phosphatidylglycerol transport via ABC system (n-C14:1, periplasm) | ATP [cytosol] + H2O [cytosol] + Phosphatidylglycerol (ditetradec-7-enoyl, n-C14:1) [cytosol] → H+ [cytosol] + Phosphatidylglycerol (ditetradec-7-enoyl, n-C14:1) [periplasm] + ADP [cytosol] + Phosphate [cytosol] | several | - | Avin_44710 | -
PG180abcpp: Phosphatidylglycerol transport via ABC system (n-C18:0, periplasm) | ATP [cytosol] + Phosphatidylglycerol (dioctadecanoyl, n-C18:0) [cytosol] + H2O [cytosol] → H+ [cytosol] + ADP [cytosol] + Phosphate [cytosol] + Phosphatidylglycerol (dioctadecanoyl, n-C18:0) [periplasm] | several | - | Avin_44710 | -
PG181abcpp: Phosphatidylglycerol transport via ABC system (n-C18:1, periplasm) | ATP [cytosol] + H2O [cytosol] + Phosphatidylglycerol (dioctadec-11-enoyl, n-C18:1) [cytosol] → H+ [cytosol] + ADP [cytosol] + Phosphate [cytosol] + Phosphatidylglycerol (dioctadec-11-enoyl, n-C18:1) [periplasm] | several | - | Avin_44710 | -
PGP141abcpp: Phosphatidylglycerophosphate transport via ABC system (n-C14:1, periplasm) | Phosphatidylglycerophosphate (ditetradec-7-enoyl, n-C14:1) [cytosol] + ATP [cytosol] + H2O [cytosol] → H+ [cytosol] + ADP [cytosol] + Phosphate [cytosol] + Phosphatidylglycerophosphate (ditetradec-7-enoyl, n-C14:1) [periplasm] | several | - | Avin_44710 | -
PGP160abcpp: Phosphatidylglycerophosphate transport via ABC system (n-C16:0, periplasm) | ATP [cytosol] + Phosphatidylglycerophosphate (dihexadecanoyl, n-C16:0) [cytosol] + H2O [cytosol] → H+ [cytosol] + Phosphatidylglycerophosphate (dihexadecanoyl, n-C16:0) [periplasm] + ADP [cytosol] + Phosphate [cytosol] | several | - | Avin_44710 | -
PGP180abcpp: Phosphatidylglycerophosphate transport via ABC system (n-C18:0, periplasm) | ATP [cytosol] + H2O [cytosol] + Phosphatidylglycerophosphate (dioctadecanoyl, n-C18:0) [cytosol] → H+ [cytosol] + ADP [cytosol] + Phosphate [cytosol] + Phosphatidylglycerophosphate (dioctadecanoyl, n-C18:0) [periplasm] | several | - | Avin_44710 | -
PA140abcpp: Phosphatidate transport via ABC system (n-C14:0, periplasm) | 1,2-ditetradecanoyl-sn-glycerol 3-phosphate [cytosol] + ATP [cytosol] + H2O [cytosol] → H+ [cytosol] + ADP [cytosol] + Phosphate [cytosol] + 1,2-ditetradecanoyl-sn-glycerol 3-phosphate [periplasm] | several | - | Avin_44710 | -
12DGR120tipp: 1,2 diacylglycerol transport via flipping (periplasm to cytoplasm, n-C12:0) | 1,2-Diacyl-sn-glycerol (didodecanoyl, n-C12:0) [periplasm] → 1,2-Diacyl-sn-glycerol (didodecanoyl, n-C12:0) [cytosol] | several | - | - | -
PG120abcpp: Phosphatidylglycerol transport via ABC system (n-C12:0, periplasm) | Phosphatidylglycerol (didodecanoyl, n-C12:0) [cytosol] + ATP [cytosol] + H2O [cytosol] → H+ [cytosol] + ADP [cytosol] + Phosphate [cytosol] + Phosphatidylglycerol (didodecanoyl, n-C12:0) [periplasm] | several | - | Avin_44710 | -
PE140abcpp: Phosphatidylethanolamine transport via ABC system (n-C14:0, periplasm) | ATP [cytosol] + H2O [cytosol] + Phosphatidylethanolamine (ditetradecanoyl, n-C14:0) [cytosol] → H+ [cytosol] + Phosphatidylethanolamine (ditetradecanoyl, n-C14:0) [periplasm] + ADP [cytosol] + Phosphate [cytosol] | several | - | Avin_44710 | -
2AGPE181tipp: 2-Acyl-sn-glycero-3-phosphoethanolamine (n-C18:1) transporter via facilitated diffusion (periplasm) | 2-Acyl-sn-glycero-3-phosphoethanolamine (n-C18:1) [periplasm] → 2-Acyl-sn-glycero-3-phosphoethanolamine (n-C18:1) [cytosol] | several | - | Avin_01330 | -
2AGPA140tipp: 2-Acyl-sn-glycero-3-phosphatidate (n-C14:0) transporter via facilitated diffusion (periplasm) | 2-tetradecanoyl-sn-glycerol 3-phosphate [periplasm] → 2-tetradecanoyl-sn-glycerol 3-phosphate [cytosol] | several | - | Avin_01330 | -
2AGPA160tipp: 2-Acyl-sn-glycero-3-phosphatidate (n-C16:0) transporter via facilitated diffusion (periplasm) | 2-hexadecanoyl-sn-glycerol 3-phosphate [periplasm] → 2-hexadecanoyl-sn-glycerol 3-phosphate [cytosol] | several | - | Avin_01330 | -
2AGPA180tipp: 2-Acyl-sn-glycero-3-phosphatidate (n-C18:0) transporter via facilitated diffusion (periplasm) | 2-octadecanoyl-sn-glycerol 3-phosphate [periplasm] → 2-octadecanoyl-sn-glycerol 3-phosphate [cytosol] | several | - | Avin_01330 | -
2AGPA141tipp: 2-Acyl-sn-glycero-3-phosphatidate (n-C14:1) transporter via facilitated diffusion (periplasm) | 2-tetradec-7-enoyl-sn-glycerol 3-phosphate [periplasm] → 2-tetradec-7-enoyl-sn-glycerol 3-phosphate [cytosol] | several | - | Avin_01330 | -
2AGPE140tipp: 2-Acyl-sn-glycero-3-phosphoethanolamine (n-C14:0) transporter via facilitated diffusion (periplasm) | 2-Acyl-sn-glycero-3-phosphoethanolamine (n-C14:0) [periplasm] → 2-Acyl-sn-glycero-3-phosphoethanolamine (n-C14:0) [cytosol] | several | - | Avin_01330 | -